A KEGG organism pathway
Organism: Citrobacter pasteurii (Prokaryotes > Bacteria > Enterobacteria > Citrobacter) (part 2 of 3)
The steps and any description are KEGG's general ones. This genome's genes are matched to them by orthology.

## Reaction sequence 13
5. O-Phospho-L-homoserine <=> L-Threonine. O-Phospho-L-homoserine + H2O <=> L-Threonine + Orthophosphate (R01466, EC 4.2.3.1). Catalysed by threonine synthase: CUC49_00020.

## Reaction sequence 14
1. L-Valine <=> 3-Methyl-2-oxobutanoic acid. Reaction R01214 (CUC49_19465), as in step 5 of reaction sequence 2.
2. 3-Methyl-2-oxobutanoic acid <=> 2-Dehydropantoate. 5,10-Methylenetetrahydrofolate + 3-Methyl-2-oxobutanoic acid + H2O <=> Tetrahydrofolate + 2-Dehydropantoate (R01226, EC 2.1.2.11). Catalysed by 3-methyl-2-oxobutanoate hydroxymethyltransferase: panB (CUC49_00670).
3. 2-Dehydropantoate <=> (R)-Pantoate. (R)-Pantoate + NADP+ <=> 2-Dehydropantoate + NADPH + H+ (R02472, EC 1.1.1.169). Catalysed by 2-dehydropantoate 2-reductase: CUC49_01870.
4. New starting compound: L-Aspartate <=> beta-Alanine. L-Aspartate <=> beta-Alanine + CO2 (R00489, EC 4.1.1.11). Catalysed by aspartate 1-decarboxylase: panD (CUC49_00660).
5. (R)-Pantoate + beta-Alanine <=> Pantothenate. ATP + (R)-Pantoate + beta-Alanine <=> AMP + Diphosphate + Pantothenate (R02473, EC 6.3.2.1). Catalysed by pantoate--beta-alanine ligase: CUC49_00665.

## Reaction sequence 15
1. 3-Methyl-2-oxobutanoic acid + Acetyl-CoA <=> alpha-Isopropylmalate. alpha-Isopropylmalate + CoA <=> Acetyl-CoA + 3-Methyl-2-oxobutanoic acid + H2O (R01213, EC 2.3.3.13). Catalysed by 2-isopropylmalate synthase: CUC49_00375.
2. alpha-Isopropylmalate <=> (2R,3S)-3-Isopropylmalate. alpha-Isopropylmalate <=> 2-Isopropylmaleate + H2O (R03968, EC 4.2.1.33). Catalysed by 3-isopropylmalate/(R)-2-methylmalate dehydratase large subunit: leuC (CUC49_00365); 3-isopropylmalate/(R)-2-methylmalate dehydratase small subunit: leuD (CUC49_00360). Then: (2R,3S)-3-Isopropylmalate <=> 2-Isopropylmaleate + H2O (R04001, EC 4.2.1.33). Catalysed by 3-isopropylmalate/(R)-2-methylmalate dehydratase large subunit: leuC; 3-isopropylmalate/(R)-2-methylmalate dehydratase small subunit: leuD.
3. (2R,3S)-3-Isopropylmalate => 4-Methyl-2-oxopentanoate. (2R,3S)-3-Isopropylmalate + NAD+ <=> (2S)-2-Isopropyl-3-oxosuccinate + NADH + H+ (R04426, EC 1.1.1.85). Catalysed by 3-isopropylmalate dehydrogenase: leuB (CUC49_00370). Then: 4-Methyl-2-oxopentanoate + CO2 <=> (2S)-2-Isopropyl-3-oxosuccinate (R01652). Non-enzymatic.

## Reaction sequence 16
1. Chorismate <=> Prephenate (R01715, EC 5.4.99.5). Catalysed by chorismate mutase / prephenate dehydratase: CUC49_13420; chorismate mutase / prephenate dehydrogenase: tyrA (CUC49_13425).
2. Prephenate <=> Phenylpyruvate. Prephenate <=> Phenylpyruvate + H2O + CO2 (R01373, EC 4.2.1.51). Catalysed by chorismate mutase / prephenate dehydratase: CUC49_13420.
3. Phenylpyruvate <=> L-Phenylalanine. L-Phenylalanine + 2-Oxoglutarate <=> Phenylpyruvate + L-Glutamate (R00694, EC 2.6.1.1, 2.6.1.57, 2.6.1.9). Catalysed by aspartate aminotransferase: CUC49_04375; histidinol-phosphate aminotransferase: CUC49_05250; aromatic-amino-acid transaminase: CUC49_20990.

## Reaction sequence 17
1. L-Serine <=> O-Acetyl-L-serine. L-Serine + Acetyl-CoA <=> O-Acetyl-L-serine + CoA (R00586, EC 2.3.1.30). Catalysed by serine O-acetyltransferase: CUC49_18600.
2. O-Acetyl-L-serine + Hydrogen sulfide <=> L-Cysteine. O-Acetyl-L-serine + Hydrogen sulfide <=> L-Cysteine + Acetate (R00897, EC 2.5.1.47). Catalysed by cysteine synthase: cysK (CUC49_12445).

## Reaction sequence 18 (genes listed for only part of it)
1. Dimethylallyl diphosphate + Isopentenyl diphosphate <=> Geranyl diphosphate. Dimethylallyl diphosphate + Isopentenyl diphosphate <=> Diphosphate + Geranyl diphosphate (R01658, EC 2.5.1.1). Catalysed by farnesyl diphosphate synthase: CUC49_01845.
2. Geranyl diphosphate + Isopentenyl diphosphate <=> trans,trans-Farnesyl diphosphate. Geranyl diphosphate + Isopentenyl diphosphate <=> Diphosphate + trans,trans-Farnesyl diphosphate (R02003, EC 2.5.1.10). Catalysed by farnesyl diphosphate synthase: CUC49_01845.
3. trans,trans-Farnesyl diphosphate + Isopentenyl diphosphate <=> Geranylgeranyl diphosphate. Reaction R02061. No gene is listed for this step.

## Reaction sequence 19 (genes listed for only part of it)
1. L-Aspartate <=> 4-Phospho-L-aspartate. Reaction R00480 (CUC49_20850, CUC49_00010, metL), as in step 1 of reaction sequence 13.
2. 4-Phospho-L-aspartate <=> L-Aspartate 4-semialdehyde. Reaction R02291 (asd), as in step 2 of reaction sequence 13.
3. L-Aspartate 4-semialdehyde <=> (2S,4S)-4-Hydroxy-2,3,4,5-tetrahydrodipicolinate. L-Aspartate 4-semialdehyde + Pyruvate <=> (2S,4S)-4-Hydroxy-2,3,4,5-tetrahydrodipicolinate + H2O (R10147, EC 4.3.3.7). Catalysed by 4-hydroxy-tetrahydrodipicolinate synthase: CUC49_07750, CUC49_12715.
4. (2S,4S)-4-Hydroxy-2,3,4,5-tetrahydrodipicolinate <=> 2,3,4,5-Tetrahydrodipicolinate. 2,3,4,5-Tetrahydrodipicolinate + NAD+ + H2O <=> (2S,4S)-4-Hydroxy-2,3,4,5-tetrahydrodipicolinate + NADH + H+ (R04198, EC 1.17.1.8). Catalysed by 4-hydroxy-tetrahydrodipicolinate reductase: CUC49_00150. Alternatively: 2,3,4,5-Tetrahydrodipicolinate + NADP+ + H2O <=> (2S,4S)-4-Hydroxy-2,3,4,5-tetrahydrodipicolinate + NADPH + H+ (R04199, EC 1.17.1.8). Catalysed by 4-hydroxy-tetrahydrodipicolinate reductase: CUC49_00150.
5. 2,3,4,5-Tetrahydrodipicolinate <=> LL-2,6-Diaminoheptanedioate. Reaction R07613. No gene is listed for this step.
6. LL-2,6-Diaminoheptanedioate <=> meso-2,6-Diaminoheptanedioate (R02735, EC 5.1.1.7). Catalysed by diaminopimelate epimerase: CUC49_19645.
7. meso-2,6-Diaminoheptanedioate <=> L-Lysine. meso-2,6-Diaminoheptanedioate <=> L-Lysine + CO2 (R00451, EC 4.1.1.20). Catalysed by diaminopimelate decarboxylase: CUC49_14655.

## Reaction sequence 20 (genes listed for only part of it)
1. Ammonia <=> L-Glutamine. ATP + L-Glutamate + Ammonia <=> ADP + Orthophosphate + L-Glutamine (R00253, EC 6.3.1.2). Catalysed by glutamine synthetase: glnA (CUC49_19930).
2. L-Glutamine <=> Carbamoyl phosphate. 2 ATP + L-Glutamine + HCO3- + H2O <=> 2 ADP + Orthophosphate + L-Glutamate + Carbamoyl phosphate (R00575, EC 6.3.5.5). Catalysed by carbamoyl-phosphate synthase large subunit: carB (CUC49_00160); carbamoyl-phosphate synthase small subunit: CUC49_00155.
3. Carbamoyl phosphate <=> L-Citrulline. Carbamoyl phosphate + L-Ornithine <=> Orthophosphate + L-Citrulline (R01398, EC 2.1.3.3). Catalysed by ornithine carbamoyltransferase: argF (CUC49_22165), argF (CUC49_22190).
4. L-Citrulline <=> N-(L-Arginino)succinate. ATP + L-Citrulline + L-Aspartate <=> AMP + Diphosphate + N-(L-Arginino)succinate (R01954, EC 6.3.4.5). Catalysed by argininosuccinate synthase: CUC49_16430.
5. N-(L-Arginino)succinate <=> L-Arginine. N-(L-Arginino)succinate <=> Fumarate + L-Arginine (R01086, EC 4.3.2.1). Catalysed by argininosuccinate lyase: CUC49_20420.
6. L-Arginine <=> CO2 + Ammonia. Reaction R13308. No gene is listed for this step.

## Reaction sequence 21 (genes listed for only part of it)
1. D-Glucose 1-phosphate <=> ADP-glucose. ATP + D-Glucose 1-phosphate <=> Diphosphate + ADP-glucose (R00948, EC 2.7.7.27). Catalysed by glucose-1-phosphate adenylyltransferase: glgC (CUC49_17660).
2. ADP-glucose <=> Amylose. ADP-glucose + Amylose <=> ADP + Amylose (R02421, EC 2.4.1.21). Catalysed by starch synthase: CUC49_17655.
3. Amylose <=> Starch (R02110, EC 2.4.1.18). Catalysed by 1,4-alpha-glucan branching enzyme: CUC49_17670.
4. Starch <=> Maltodextrin. Reaction R11261. No gene is listed for this step.
5. Maltodextrin <=> 1-alpha-D-[(1->4)-alpha-D-Glucosyl](n-1)-alpha-D-glucopyranoside. Reaction R01824. No gene is listed for this step.
6. 1-alpha-D-[(1->4)-alpha-D-Glucosyl](n-1)-alpha-D-glucopyranoside <=> alpha,alpha-Trehalose. Reaction R11256. No gene is listed for this step.

## Reaction sequence 22 (genes listed for only part of it)
1. D-Glucose 1-phosphate <=> dTDP-glucose. dTTP + D-Glucose 1-phosphate <=> Diphosphate + dTDP-glucose (R02328, EC 2.7.7.24). Catalysed by glucose-1-phosphate thymidylyltransferase: rfbA (CUC49_19550).
2. dTDP-glucose <=> dTDP-4-oxo-6-deoxy-D-glucose. dTDP-glucose <=> dTDP-4-oxo-6-deoxy-D-glucose + H2O (R06513, EC 4.2.1.46). Catalysed by dTDP-glucose 4,6-dehydratase: CUC49_19545.
3. dTDP-4-oxo-6-deoxy-D-glucose <=> dTDP-4-dehydro-beta-L-rhamnose. Reaction R06514. No gene is listed for this step.
4. dTDP-4-dehydro-beta-L-rhamnose <=> dTDP-L-rhamnose. Reaction R02777. No gene is listed for this step.

## Further reactions
  3-Oxo-OPC8-CoA <=> OPC6-CoA. OPC6-CoA + Acetyl-CoA <=> CoA + 3-Oxo-OPC8-CoA (R07891, EC 2.3.1.16). Catalysed by acetyl-CoA acyltransferase: fadI (CUC49_12190), fadA (CUC49_19805).
  3-Oxo-OPC6-CoA <=> OPC4-CoA. OPC4-CoA + Acetyl-CoA <=> CoA + 3-Oxo-OPC6-CoA (R07895, EC 2.3.1.16). Catalysed by acetyl-CoA acyltransferase: fadI, fadA.
  3-Oxo-OPC4-CoA <=> (+)-7-Isojasmonic acid CoA. (+)-7-Isojasmonic acid CoA + Acetyl-CoA <=> CoA + 3-Oxo-OPC4-CoA (R07899, EC 2.3.1.16). Catalysed by acetyl-CoA acyltransferase: fadI, fadA.
  Acetyl-CoA <=> Acetoacetyl-CoA. 2 Acetyl-CoA <=> CoA + Acetoacetyl-CoA (R00238, EC 2.3.1.16, 2.3.1.9). Catalysed by acetyl-CoA C-acetyltransferase: CUC49_07915, CUC49_11700, CUC49_14695; acetyl-CoA acyltransferase: fadI, fadA.
  trans-Anhydromevalonate 5-phosphate <=> Isopentenyl phosphate. trans-Anhydromevalonate 5-phosphate <=> Isopentenyl phosphate + CO2 (R12895, EC 4.1.1.126). Catalysed by flavin prenyltransferase: CUC49_12050, CUC49_14165.
  2-Phosphoglycolate <=> Glycolate. 2-Phosphoglycolate + H2O <=> Glycolate + Orthophosphate (R01334, EC 3.1.3.18). Catalysed by phosphoglycolate phosphatase: CUC49_17465.
  Glycine <=> L-Serine. 5,10-Methylenetetrahydrofolate + Glycine + H2O <=> Tetrahydrofolate + L-Serine (R00945, EC 2.1.2.1). Catalysed by glycine hydroxymethyltransferase: CUC49_13160.
  Hydroxypyruvate <=> D-Glycerate. D-Glycerate + NAD+ <=> Hydroxypyruvate + NADH + H+ (R01388, EC 1.1.1.81). Catalysed by glyoxylate/hydroxypyruvate/2-ketogluconate reductase: CUC49_18340; glyoxylate/hydroxypyruvate reductase: CUC49_11020.
  Hydroxypyruvate <=> D-Glycerate. D-Glycerate + NADP+ <=> Hydroxypyruvate + NADPH + H+ (R01392, EC 1.1.1.79, 1.1.1.81). Catalysed by glyoxylate/hydroxypyruvate/2-ketogluconate reductase: CUC49_18340; glyoxylate/hydroxypyruvate reductase: CUC49_11020.
  Glycine <=> Ammonia. Glycine + Tetrahydrofolate + NAD+ <=> 5,10-Methylenetetrahydrofolate + Ammonia + CO2 + NADH + H+ (R01221, EC 1.4.1.27). Catalysed by glycine cleavage system P protein (glycine dehydrogenase): CUC49_14905; dihydrolipoyl dehydrogenase: lpdA (CUC49_00585); glycine cleavage system T protein (aminomethyltransferase): gcvT (CUC49_14915); glycine cleavage system H protein: gcvH (CUC49_14910).
  D-Fructose 6-phosphate <=> D-Mannose 6-phosphate. D-Mannose 6-phosphate <=> D-Fructose 6-phosphate (R00772, EC 5.3.1.8). Catalysed by mannose-6-phosphate isomerase: CUC49_07385.
  D-Mannose 6-phosphate <=> D-Mannose 1-phosphate (R01818, EC 5.4.2.8). Catalysed by phosphomannomutase: CUC49_05170.
  D-Mannose 1-phosphate <=> GDP-mannose. GTP + D-Mannose 1-phosphate <=> Diphosphate + GDP-mannose (R00885, EC 2.7.7.13). Catalysed by mannose-1-phosphate guanylyltransferase: CUC49_05165.
  Anthraniloyl-CoA <=> 2-Methylquinolin-4-ol. Anthraniloyl-CoA + 2 Malonyl-CoA <=> 2-Methylquinolin-4-ol + 3 CO2 + 3 CoA (R12049, EC 2.3.1.-). Catalysed by acyl carrier protein: CUC49_10700, CUC49_17910, CUC49_17915.
  Indoleglycerol phosphate <=> Indole. Indoleglycerol phosphate <=> Indole + D-Glyceraldehyde 3-phosphate (R02340, EC 4.2.1.20). Catalysed by tryptophan synthase alpha chain: CUC49_08920; tryptophan synthase beta chain: trpB.
  L-Methionine <=> S-Adenosyl-L-methionine. Orthophosphate + Diphosphate + S-Adenosyl-L-methionine <=> ATP + L-Methionine + H2O (R00177, EC 2.5.1.6). Catalysed by S-adenosylmethionine synthetase: metK (CUC49_15105).
  Prephenate <=> L-Arogenate. Oxaloacetate + L-Arogenate <=> L-Aspartate + Prephenate (R01731, EC 2.6.1.57). Catalysed by aromatic-amino-acid transaminase: CUC49_20990.
  L-Arogenate <=> L-Phenylalanine. L-Arogenate <=> L-Phenylalanine + H2O + CO2 (R00691, EC 4.2.1.51). Catalysed by chorismate mutase / prephenate dehydratase: CUC49_13420.
  L-Lysine <=> Cadaverine. L-Lysine <=> Cadaverine + CO2 (R00462, EC 4.1.1.18). Catalysed by lysine decarboxylase: CUC49_00925.
  L-Glutamate + L-Cysteine => gamma-L-Glutamyl-L-cysteine. ATP + L-Glutamate + L-Cysteine <=> ADP + Orthophosphate + gamma-L-Glutamyl-L-cysteine (R00894, EC 6.3.2.2). Catalysed by glutamate---cysteine ligase: gshA (CUC49_13880).
  trans,trans-Farnesyl diphosphate <=> di-trans,poly-cis-Undecaprenyl diphosphate. trans,trans-Farnesyl diphosphate + 8 Isopentenyl diphosphate <=> di-trans,poly-cis-Undecaprenyl diphosphate + 8 Diphosphate (R06447, EC 2.5.1.31). Catalysed by undecaprenyl diphosphate synthase: CUC49_00865.
  trans,trans-Farnesyl diphosphate <=> all-trans-Octaprenyl diphosphate. trans,trans-Farnesyl diphosphate + 5 Isopentenyl diphosphate <=> all-trans-Octaprenyl diphosphate + 5 Diphosphate (R09248, EC 2.5.1.90). Catalysed by octaprenyl-diphosphate synthase: CUC49_16595.
  Acyl-carrier protein + Malonyl-CoA <=> Malonyl-[acyl-carrier protein]. Malonyl-CoA + Acyl-carrier protein <=> CoA + Malonyl-[acyl-carrier protein] (R01626, EC 2.3.1.39). Catalysed by [acyl-carrier-protein] S-malonyltransferase: fabD (CUC49_10710).
  Acetyl-CoA <=> Malonyl-CoA. ATP + Acetyl-CoA + HCO3- <=> ADP + Orthophosphate + Malonyl-CoA (R00742, EC 6.4.1.2). Catalysed by acetyl-CoA carboxylase, biotin carboxylase subunit: accC (CUC49_16950); acetyl-CoA carboxylase carboxyl transferase subunit alpha: CUC49_00920; acetyl-CoA carboxylase carboxyl transferase subunit beta: CUC49_12080; acetyl-CoA carboxylase biotin carboxyl carrier protein: accB (CUC49_16945).
  Acetate <=> Acetyl-CoA. ATP + Acetate + CoA <=> AMP + Diphosphate + Acetyl-CoA (R00235, EC 6.2.1.1). Catalysed by acetyl-CoA synthetase: acs (CUC49_21085).
  Propanoyl-CoA + Acetyl-CoA <=> 2-Methylacetoacetyl-CoA. Propanoyl-CoA + Acetyl-CoA <=> CoA + 2-Methylacetoacetyl-CoA (R00927, EC 2.3.1.16). Catalysed by acetyl-CoA acyltransferase: fadI, fadA.
  cis-beta-D-Glucosyl-2-hydroxycinnamate <=> cis-2-Hydroxycinnamate. cis-beta-D-Glucosyl-2-hydroxycinnamate + H2O <=> cis-2-Hydroxycinnamate + D-Glucose (R04998, EC 3.2.1.21). Catalysed by beta-glucosidase: CUC49_11155.
  Acetaldehyde <=> Acetate. Acetaldehyde + NADP+ + H2O <=> Acetate + NADPH + H+ (R00711, EC 1.2.1.-). Catalysed by aldehyde dehydrogenase: CUC49_18510.
  Malonyl-CoA <=> Dodecanoyl-[acyl-carrier protein]. Malonyl-CoA + Acetyl-CoA <=> Dodecanoyl-[acyl-carrier protein] (R11671). Catalysed by 3-oxoacyl-[acyl-carrier protein] reductase: CUC49_10705, CUC49_17970; enoyl-[acyl-carrier protein] reductase I: CUC49_08775; [acyl-carrier-protein] S-malonyltransferase: fabD.
  L-Aspartate <=> Oxaloacetate. L-Aspartate + 2-Oxoglutarate <=> Oxaloacetate + L-Glutamate (R00355, EC 2.6.1.1). Catalysed by aspartate aminotransferase: CUC49_04375.
  Oxaloacetate <=> Phosphoenolpyruvate. ATP + Oxaloacetate <=> ADP + Phosphoenolpyruvate + CO2 (R00341, EC 4.1.1.49). Catalysed by phosphoenolpyruvate carboxykinase (ATP): pckA (CUC49_17555).
  Phosphoenolpyruvate + Glycerone <=> Pyruvate + Glycerone phosphate (R01012, EC 2.7.1.121). Catalysed by phosphoenolpyruvate---glycerone phosphotransferase subunit DhaK: CUC49_09305.
  Pyruvate <=> Phosphoenolpyruvate. ATP + Pyruvate + H2O <=> AMP + Phosphoenolpyruvate + Orthophosphate (R00199, EC 2.7.9.2). Catalysed by pyruvate, water dikinase: CUC49_06555.
  Pyruvate <=> Phosphoenolpyruvate. ATP + Pyruvate <=> ADP + Phosphoenolpyruvate (R00200, EC 2.7.1.40). Catalysed by pyruvate kinase: CUC49_06700, pyk (CUC49_09800).
  Pyruvate <=> Acetyl-CoA. Pyruvate + CoA + NAD+ <=> Acetyl-CoA + CO2 + NADH + H+ (R00209, EC 1.2.1.104). Catalysed by pyruvate dehydrogenase E1 component: aceE (CUC49_00575); dihydrolipoyl dehydrogenase: lpdA; pyruvate dehydrogenase E2 component (dihydrolipoyllysine-residue acetyltransferase): aceF (CUC49_00580).
  Pyruvate <=> Acetyl-CoA. 2 Reduced ferredoxin + Acetyl-CoA + CO2 + 2 H+ <=> 2 Oxidized ferredoxin + Pyruvate + CoA (R01196, EC 1.2.7.1). Catalysed by pyruvate-ferredoxin/flavodoxin oxidoreductase: nifJ (CUC49_08485).
  4-Coumarate <=> 4-Hydroxystyrene. 4-Coumarate <=> 4-Hydroxystyrene + CO2 (R02952, EC 4.1.1.102). Catalysed by flavin prenyltransferase: CUC49_12050, CUC49_14165.
  Sinapyl alcohol <=> Syringyl lignin (R03919, EC 1.11.1.21). Catalysed by catalase-peroxidase: katG (CUC49_20375).
  L-Tyrosine <=> 3-(4-Hydroxyphenyl)pyruvate. L-Tyrosine + 2-Oxoglutarate <=> 3-(4-Hydroxyphenyl)pyruvate + L-Glutamate (R00734, EC 2.6.1.1, 2.6.1.57, 2.6.1.9). Catalysed by aspartate aminotransferase: CUC49_04375; histidinol-phosphate aminotransferase: CUC49_05250; aromatic-amino-acid transaminase: CUC49_20990.
  Coniferyl alcohol <=> Guaiacyl lignin (R02596, EC 1.11.1.21). Catalysed by catalase-peroxidase: katG.
  4-Coumaryl alcohol <=> p-Hydroxyphenyl lignin (R04007, EC 1.11.1.21). Catalysed by catalase-peroxidase: katG.
  Dimethylallyl diphosphate <=> tRNA containing 6-isopentenyladenosine. Dimethylallyl diphosphate + tRNA adenine <=> Diphosphate + tRNA containing 6-isopentenyladenosine (R01122, EC 2.5.1.75). Catalysed by tRNA dimethylallyltransferase: CUC49_21705.
  Dimethylallyl diphosphate <=> 1-Hydroxy-2-methyl-2-butenyl 4-diphosphate. Dimethylallyl diphosphate + 2 Oxidized ferredoxin + H2O <=> 1-Hydroxy-2-methyl-2-butenyl 4-diphosphate + 2 Reduced ferredoxin + 2 H+ (R08210, EC 1.17.7.4). Catalysed by 4-hydroxy-3-methylbut-2-en-1-yl diphosphate reductase: CUC49_00140.
  Menaquinone <=> Menaquinol. Menaquinone + H+ + NADH <=> Menaquinol + NAD+ (R02964, EC 1.6.5.2). Catalysed by NAD(P)H dehydrogenase (quinone): CUC49_04840; NAD(P)H dehydrogenase (quinone): CUC49_21905.
  Isochorismate <=> (2S,3S)-2,3-Dihydro-2,3-dihydroxybenzoate. Isochorismate + H2O <=> (2S,3S)-2,3-Dihydro-2,3-dihydroxybenzoate + Pyruvate (R03037, EC 3.3.2.1). Catalysed by bifunctional isochorismate lyase / aryl carrier protein: CUC49_02760.
  (2S,3S)-2,3-Dihydro-2,3-dihydroxybenzoate <=> 2,3-Dihydroxybenzoate. (2S,3S)-2,3-Dihydro-2,3-dihydroxybenzoate + NAD+ <=> 2,3-Dihydroxybenzoate + NADH + H+ (R01505, EC 1.3.1.28). Catalysed by 2,3-dihydro-2,3-dihydroxybenzoate dehydrogenase: CUC49_02765.
  2,3-Dihydroxybenzoate <=> Enterochelin. 6 ATP + 3 2,3-Dihydroxybenzoate + 3 L-Serine <=> Enterochelin + 6 AMP + 6 Diphosphate (R07644, EC 6.3.2.14). Catalysed by bifunctional isochorismate lyase / aryl carrier protein: CUC49_02760; enterobactin synthetase component D / holo-[acyl-carrier protein] synthase: CUC49_02700; 2,3-dihydroxybenzoate---[aryl-carrier protein] ligase: entE (CUC49_02755); L-serine---[L-seryl-carrier protein] ligase: entF (CUC49_02720).
  Phylloquinol <=> Phylloquinone. Phylloquinone + NADH + H+ <=> Phylloquinol + NAD+ (R03816, EC 1.6.5.2). Catalysed by NAD(P)H dehydrogenase (quinone): CUC49_04840; NAD(P)H dehydrogenase (quinone): CUC49_21905.
  L-Valine <=> 3-Methyl-2-oxobutanoic acid. L-Valine + Pyruvate <=> 3-Methyl-2-oxobutanoic acid + L-Alanine (R01215, EC 2.6.1.66). Catalysed by valine--pyruvate aminotransferase: CUC49_18420; alanine-synthesizing transaminase: CUC49_11945.
  L-Histidine <=> Histamine. L-Histidine <=> Histamine + CO2 (R01167, EC 4.1.1.22). Catalysed by histidine decarboxylase: CUC49_16220.
  2-Oxoglutarate <=> Succinyl-CoA. 2-Oxoglutarate + CoA + NAD+ <=> Succinyl-CoA + CO2 + NADH + H+ (R08549, EC 1.2.1.105). Catalysed by 2-oxoglutarate dehydrogenase E1 component: CUC49_03335; dihydrolipoyl dehydrogenase: lpdA; 2-oxoglutarate dehydrogenase E2 component (dihydrolipoamide succinyltransferase): CUC49_03340.
  L-Glutamate <=> 2-Oxoglutarate. 2 L-Glutamate + NADP+ <=> L-Glutamine + 2-Oxoglutarate + NADPH + H+ (R00114, EC 1.4.1.13). Catalysed by glutamate synthase (NADPH) large chain: CUC49_16715; glutamate synthase (NADPH) small chain: CUC49_16720.
  L-Glutamate <=> L-Glutamyl 5-phosphate. ATP + L-Glutamate <=> ADP + L-Glutamyl 5-phosphate (R00239, EC 2.7.2.11). Catalysed by glutamate 5-kinase: CUC49_01165.
  L-Glutamate <=> N-Acetyl-L-glutamate. Acetyl-CoA + L-Glutamate <=> CoA + N-Acetyl-L-glutamate (R00259, EC 2.3.1.1). Catalysed by amino-acid N-acetyltransferase: CUC49_14540.
  N-Acetyl-L-glutamate <=> N-Acetyl-L-glutamate 5-phosphate. ATP + N-Acetyl-L-glutamate <=> ADP + N-Acetyl-L-glutamate 5-phosphate (R02649, EC 2.7.2.8). Catalysed by acetylglutamate kinase: argB (CUC49_20415).
  Uroporphyrinogen I <=> Coproporphyrinogen I. Uroporphyrinogen I <=> Coproporphyrinogen I + 4 CO2 (R04972, EC 4.1.1.37). Catalysed by uroporphyrinogen decarboxylase: CUC49_20630.
  Heme <=> Heme O. Heme + H2O + trans,trans-Farnesyl diphosphate <=> Heme O + Diphosphate (R07411, EC 2.5.1.141). Catalysed by heme o synthase: CUC49_01900.
  3-Phospho-D-glycerate <=> 3-Phospho-D-glyceroyl phosphate. ATP + 3-Phospho-D-glycerate <=> ADP + 3-Phospho-D-glyceroyl phosphate (R01512, EC 2.7.2.3). Catalysed by phosphoglycerate kinase: pgk (CUC49_15025).
  3-Phospho-D-glycerate <=> 3-Phosphonooxypyruvate. 3-Phospho-D-glycerate + NAD+ <=> 3-Phosphonooxypyruvate + NADH + H+ (R01513, EC 1.1.1.95). Catalysed by D-3-phosphoglycerate dehydrogenase / 2-oxoglutarate reductase: CUC49_07745, CUC49_14960.
  L-Serine <=> Pyruvate. L-Serine <=> Pyruvate + Ammonia (R00220, EC 4.3.1.17, 4.3.1.19). Catalysed by L-serine dehydratase: CUC49_09525, CUC49_14410, CUC49_16170; threonine dehydratase: CUC49_16195, ilvA (CUC49_19475).
  L-Serine <=> O-Phospho-L-serine. O-Phospho-L-serine + H2O <=> L-Serine + Orthophosphate (R00582, EC 3.1.3.3). Catalysed by phosphoserine phosphatase: serB (CUC49_22855).
  O-Phospho-L-serine <=> 3-Phosphonooxypyruvate. O-Phospho-L-serine + 2-Oxoglutarate <=> 3-Phosphonooxypyruvate + L-Glutamate (R04173, EC 2.6.1.52). Catalysed by phosphoserine aminotransferase: CUC49_04255.
  L-Cystathionine <=> L-Homocysteine. L-Cystathionine + H2O <=> L-Homocysteine + Ammonia + Pyruvate (R01286, EC 4.4.1.13). Catalysed by cysteine-S-conjugate beta-lyase: CUC49_15590, CUC49_22550; cysteine-S-conjugate beta-lyase: CUC49_07365, CUC49_13610.
  L-Homocysteine <=> L-Methionine. 5-Methyltetrahydrofolate + L-Homocysteine <=> Tetrahydrofolate + L-Methionine (R00946, EC 2.1.1.13). Catalysed by 5-methyltetrahydrofolate--homocysteine methyltransferase: CUC49_20740.
  2-(2'-Methylthio)ethylmalic acid <=> 3-(2'-Methylthio)ethylmalic acid (R08620, EC 4.2.1.170). Catalysed by 3-isopropylmalate/(R)-2-methylmalate dehydratase large subunit: leuC.
  2-Oxo-5-methylthiopentanoic acid <=> Homomethionine. 2-Oxo-5-methylthiopentanoic acid + L-Amino acid <=> Homomethionine + 2-Oxo acid (R08622, EC 2.6.1.-). Catalysed by branched-chain amino acid aminotransferase: CUC49_19465.
  L-Homocysteine <=> L-Methionine. 5-Methyltetrahydropteroyltri-L-glutamate + L-Homocysteine <=> Tetrahydropteroyltri-L-glutamate + L-Methionine (R04405, EC 2.1.1.14). Catalysed by 5-methyltetrahydropteroyltriglutamate--homocysteine methyltransferase: CUC49_19725.
  L-Homocysteine <=> L-Methionine. S-Methyl-L-methionine + L-Homocysteine <=> 2 L-Methionine (R11063, EC 2.1.1.10). Catalysed by homocysteine S-methyltransferase: CUC49_01510.
  D-Glycerate <=> 2-Phospho-D-glycerate. D-Glycerate + ATP <=> 2-Phospho-D-glycerate + ADP (R08572, EC 2.7.1.165). Catalysed by glycerate 2-kinase: CUC49_14355, CUC49_16240.
  2-Phospho-D-glycerate <=> Phosphoenolpyruvate. 2-Phospho-D-glycerate <=> Phosphoenolpyruvate + H2O (R00658, EC 4.2.1.11). Catalysed by enolase 1/2/3: CUC49_14325.
  2-Phospho-D-glycerate <=> 3-Phospho-D-glycerate (R01518, EC 5.4.2.11, 5.4.2.12). Catalysed by 2,3-bisphosphoglycerate-dependent phosphoglycerate mutase: CUC49_03540; 2,3-bisphosphoglycerate-independent phosphoglycerate mutase: CUC49_18625; 2,3-bisphosphoglycerate-dependent phosphoglycerate mutase: CUC49_22895.
  Ammonia <=> Carbamoyl phosphate. ATP + Ammonia + HCO3- <=> ADP + Carbamoyl phosphate + H2O (R00150, EC 2.7.2.2). Catalysed by carbamate kinase: CUC49_14730, arcC (CUC49_22170).
  Ammonia <=> L-Glutamine. L-Glutamine + H2O <=> L-Glutamate + Ammonia (R00256, EC 3.5.1.2, 6.3.5.5). Catalysed by glutaminase: CUC49_03380, CUC49_07790; carbamoyl-phosphate synthase large subunit: carB; carbamoyl-phosphate synthase small subunit: CUC49_00155.
  L-Proline <=> (S)-1-Pyrroline-5-carboxylate. L-Proline + NAD+ <=> (S)-1-Pyrroline-5-carboxylate + NADH + H+ (R01248, EC 1.5.1.2). Catalysed by pyrroline-5-carboxylate reductase: CUC49_01640.
  L-Proline <=> (S)-1-Pyrroline-5-carboxylate. L-Proline + NADP+ <=> (S)-1-Pyrroline-5-carboxylate + NADPH + H+ (R01251, EC 1.5.1.2). Catalysed by pyrroline-5-carboxylate reductase: CUC49_01640.
  L-Proline <=> (S)-1-Pyrroline-5-carboxylate. L-Proline + Quinone <=> (S)-1-Pyrroline-5-carboxylate + Hydroquinone (R01253, EC 1.5.5.2). Catalysed by RHH-type transcriptional regulator, proline utilization regulon repressor / proline dehydrogenase / delta 1-pyrroline-5-carboxylate dehydrogenase: putA (CUC49_04870).
  ATP + Glycerol <=> ADP + sn-Glycerol 3-phosphate (R00847, EC 2.7.1.30). Catalysed by glycerol kinase: CUC49_02655, CUC49_18030, glpK (CUC49_20235).
  Links Glycerol and Glycerone. Glycerol + NAD+ <=> Glycerone + NADH + H+ (R01034, EC 1.1.1.6). Catalysed by glycerol dehydrogenase: gldA (CUC49_15990), gldA (CUC49_20380).
  ATP + Glycerone <=> ADP + Glycerone phosphate (R01011, EC 2.7.1.29). Catalysed by glycerone kinase: dhaK (CUC49_16000).
  Phosphatidate <=> CDP-diacylglycerol. CDP-diacylglycerol + H2O <=> CMP + Phosphatidate (R01797, EC 3.6.1.26). Catalysed by CDP-diacylglycerol pyrophosphatase: CUC49_20195.
  CDP-diacylglycerol <=> Phosphatidylserine. CDP-diacylglycerol + L-Serine <=> CMP + Phosphatidylserine (R01800, EC 2.7.8.8). Catalysed by CDP-diacylglycerol---serine O-phosphatidyltransferase: pssA (CUC49_13355).
  Phosphatidylserine <=> Phosphatidylethanolamine. Phosphatidylserine <=> Phosphatidylethanolamine + CO2 (R02055, EC 4.1.1.65). Catalysed by phosphatidylserine decarboxylase: psd (CUC49_21650).
  Phosphatidate <=> CDP-diacylglycerol. CTP + Phosphatidate <=> Diphosphate + CDP-diacylglycerol (R01799, EC 2.7.7.41). Catalysed by phosphatidate cytidylyltransferase: CUC49_00870.
  Phosphatidate <=> 1-Acyl-sn-glycerol 3-phosphate. Phosphatidate + CoA <=> 1-Acyl-sn-glycerol 3-phosphate + Acyl-CoA (R02241, EC 2.3.1.51). Catalysed by 1-acyl-sn-glycerol-3-phosphate acyltransferase: CUC49_15635.
  1,2-Diacyl-sn-glycerol <=> Phosphatidate. ATP + 1,2-Diacyl-sn-glycerol <=> ADP + Phosphatidate (R02240, EC 2.7.1.107). Catalysed by diacylglycerol kinase (ATP): CUC49_20935.
  Phosphatidylcholine <=> (9Z,12Z,15Z)-Octadecatrienoic acid. Phosphatidylcholine + H2O <=> 1-Acyl-sn-glycero-3-phosphocholine + (9Z,12Z,15Z)-Octadecatrienoic acid (R07859, EC 3.1.1.4). Catalysed by phospholipase A1/A2: CUC49_19685.
  Phosphatidylcholine <=> (9Z,12Z,15Z)-Octadecatrienoic acid. Phosphatidylcholine + H2O <=> 2-Acyl-sn-glycero-3-phosphocholine + (9Z,12Z,15Z)-Octadecatrienoic acid (R07860, EC 3.1.1.32). Catalysed by phospholipase A1/A2: CUC49_19685.

The pathway described above: Biosynthesis of secondary metabolites - Citrobacter pasteurii
KEGG pathway cpar01110
